Cardiolipin Biosynthesis CL(16:0/16:0/14:0/18:2(9Z,12Z)) (SMP0205860)

Organism: Homo sapiens
Category: Metabolite Pathway / Metabolic

Description
Cardiolipin (CL) is an important component of the inner mitochondrial membrane where it constitutes about 20% of the total lipid composition. It is essential for the optimal function of numerous enzymes that are involved in mitochondrial energy metabolism (Wikipedia). Cardiolipin biosynthesis occurs mainly in the mitochondria, but there also exists an alternative synthesis route for CDP-diacylglycerol that takes place in the endoplasmic reticulum. This second route may supplement this pathway. All membrane-localized enzymes are coloured dark green in the image. First, dihydroxyacetone phosphate (or glycerone phosphate) from glycolysis is used by the cytosolic enzyme glycerol-3-phosphate dehydrogenase [NAD(+)] to synthesize sn-glycerol 3-phosphate. Second, the mitochondrial outer membrane enzyme glycerol-3-phosphate acyltransferase esterifies an acyl-group to the sn-1 position of sn-glycerol 3-phosphate to form 1-acyl-sn-glycerol 3-phosphate (lysophosphatidic acid or LPA). Third, the enzyme 1-acyl-sn-glycerol-3-phosphate acyltransferase converts LPA into phosphatidic acid (PA or 1,2-diacyl-sn-glycerol 3-phosphate) by esterifying an acyl-group to the sn-2 position of the glycerol backbone. PA is then transferred to the inner mitochondrial membrane to continue cardiolipin synthesis. Fourth, magnesium-dependent phosphatidate cytidylyltransferase catalyzes the conversion of PA into CDP-diacylglycerol. Fifth, CDP-diacylglycerol--glycerol-3-phosphate 3-phosphatidyltransferase synthesizes phosphatidylglycerophosphate (PGP). Sixth, phosphatidylglycerophosphatase and protein-tyrosine phosphatase dephosphorylates PGP to form phosphatidylglycerol (PG). Last, cardiolipin synthase catalyzes the synthesis of cardiolipin by transferring a phosphatidyl group from a second CDP-diacylglycerol to PG. It requires a divalent metal cation cofactor.

Reactions among these elements
1. Dihydroxyacetone phosphate + NADH => Glycerol 3-phosphate + NAD; catalysed by Glycerol-3-phosphate dehydrogenase [NAD(+)], cytoplasmic (GPD1)
2. LysoPA(16:0/0:0) => PA(16:0/16:0); catalysed by Phosphatidate cytidylyltransferase 2
3. Cytidine triphosphate + PA(16:0/16:0) => Pyrophosphate + CDP-DG(16:0/16:0); catalysed by Phosphatidate cytidylyltransferase 2 (CDS2)
4. CDP-DG(16:0/16:0) => PGP(16:0/16:0); catalysed by CDP-diacylglycerol--glycerol-3-phosphate 3-phosphatidyltransferase, mitochondrial (PGS1)
5. PGP(16:0/16:0) => PG(16:0/16:0); catalysed by Phosphatidylglycerophosphatase and protein-tyrosine phosphatase 1 (PTPMT1)
6. PGP(16:0/16:0) + Water => PG(16:0/16:0) + Phosphate; catalysed by Phosphatidylglycerophosphatase and protein-tyrosine phosphatase 1 (PTPMT1)
7. CDP-DG(16:0/16:0) + Glycerol 3-phosphate => PGP(16:0/16:0) + Cytidine monophosphate; catalysed by CDP-diacylglycerol--glycerol-3-phosphate 3-phosphatidyltransferase, mitochondrial (PGS1)

Proteins
Glycerol-3-phosphate dehydrogenase [NAD(+)], cytoplasmic (GPD1, P21695); 1-Acyl-sn-glycerol-3-phosphate acyltransferase epsilon (AGPAT5, Q9NUQ2); Phosphatidate cytidylyltransferase 2 (CDS2, O95674); CDP-diacylglycerol--glycerol-3-phosphate 3-phosphatidyltransferase, mitochondrial (PGS1, Q32NB8); Phosphatidylglycerophosphatase and protein-tyrosine phosphatase 1 (PTPMT1, Q8WUK0); Cardiolipin synthase (CRLS1, Q9UJA2); Glycerol-3-phosphate acyltransferase

Genes in the diagram
GPAM

Metabolites
CDP-DG(14:0/18:2(9Z,12Z)); CDP-DG(16:0/16:0); Coenzyme A; Cytidine monophosphate; Cytidine triphosphate; Dihydroxyacetone phosphate; Glycerol 3-phosphate; Hydrogen Ion; LysoPA(16:0/0:0); NAD; NADH; PA(16:0/16:0); PG(16:0/16:0); PGP(16:0/16:0); Phosphate; Pyrophosphate; Water

References
PMID 16678169, PMID 21173190, PMID 22409430, PMID 16460752, PMID 24549054, PMID 7772607, PMID 14702039, PMID 17974005